Transport, Inner Membrane in Nitrosococcus oceani ATCC 19707
Subsystem of KBase model GCF_000012805.1, a genome-scale metabolic model of Nitrosococcus oceani ATCC 19707. It holds 21 reactions and 12 genes.
The model file names no subsystems; reactions are grouped by the subsystem or pathway that their identifiers have in BiGG, VMH, KEGG or MetaCyc, so a group may be only a fragment of its pathway.

1. Urea transport via facilitate diffusion (rxn05667_c0)
   Urea [extracellular space] ⇌ Urea [cytosol]
   Genes: NOC_RS15275

2. Cob(1)alamin transport via ABC system (rxn10147_c0), EC 3.6.3.33
   H2O [cytosol] + ATP [cytosol] + Cbl [extracellular space] → ADP [cytosol] + Phosphate [cytosol] + H+ [cytosol] + Cbl [cytosol]
   Genes: NOC_RS10355 and NOC_RS04570

3. D-glucosamine transport via PEP:Pyr PTS (rxn05569_c0)
   Phosphoenolpyruvate [cytosol] + GLUM [extracellular space] ⇌ Pyruvate [cytosol] + D-Glucosamine phosphate [cytosol]
   Genes: NOC_RS08345 and NOC_RS14850 and NOC_RS07130

4. D-fructose transport via PEP:Pyr PTS (rxn05560_c0)
   Phosphoenolpyruvate [cytosol] + D-Fructose [extracellular space] ⇌ Pyruvate [cytosol] + D-fructose-1-phosphate [cytosol]
   Genes: NOC_RS08345 and NOC_RS14850 and NOC_RS07130

5. mannitol transport via PEP:Pyr PTS (rxn05617_c0)
   Phosphoenolpyruvate [cytosol] + D-Mannitol [extracellular space] ⇌ Pyruvate [cytosol] + D-mannitol-1-phosphate [cytosol]
   Genes: NOC_RS08345 and NOC_RS14850 and NOC_RS07130

6. maltose transport via PEP:Pyr PTS (rxn05607_c0)
   Phosphoenolpyruvate [cytosol] + Maltose [extracellular space] ⇌ Pyruvate [cytosol] + maltose-6-phosphate [cytosol]
   Genes: NOC_RS07130 and NOC_RS14850 and NOC_RS08345

7. sucrose transport via PEP:Pyr PTS (rxn05655_c0)
   Phosphoenolpyruvate [cytosol] + Sucrose [extracellular space] ⇌ Pyruvate [cytosol] + 6-Phosphosucrose [cytosol]
   Genes: NOC_RS08345 and NOC_RS14850 and NOC_RS07130

8. Galactitol transport via PEP:Pyr PTS (rxn05567_c0)
   Phosphoenolpyruvate [cytosol] + Dulcose [extracellular space] ⇌ Pyruvate [cytosol] + Galactitol 1-phosphate [cytosol]
   Genes: NOC_RS07130 and NOC_RS14850 and NOC_RS08345

9. N-Acetyl-D-glucosamine transport via PEP:Pyr PTS (rxn05485_c0)
   Phosphoenolpyruvate [cytosol] + N-Acetyl-D-glucosamine [extracellular space] ⇌ Pyruvate [cytosol] + N-Acetyl-D-glucosamine 6-phosphate [cytosol]
   Genes: NOC_RS08345 and NOC_RS14850 and NOC_RS07130

10. arbutin transport via PEP:Pyr PTS (rxn05501_c0)
   Phosphoenolpyruvate [cytosol] + Ursin [extracellular space] ⇌ Pyruvate [cytosol] + Arbutin-6P [cytosol]
   Genes: NOC_RS08345 and NOC_RS14850 and NOC_RS07130

11. D-sorbitol transport via PEP:Pyr PTS (rxn10184_c0)
   Phosphoenolpyruvate [cytosol] + Sorbitol [extracellular space] ⇌ Pyruvate [cytosol] + Sorbitol 6-phosphate [cytosol]
   Genes: NOC_RS07130 and NOC_RS14850 and NOC_RS08345

12. D-mannose transport via PEP:Pyr PTS (rxn05610_c0)
   Phosphoenolpyruvate [cytosol] + D-Mannose [extracellular space] ⇌ Pyruvate [cytosol] + D-mannose-6-phosphate [cytosol]
   Genes: NOC_RS07130 and NOC_RS14850 and NOC_RS08345

13. D-glucose transport via PEP:Pyr PTS (rxn05226_c0)
   D-Glucose [extracellular space] + Phosphoenolpyruvate [cytosol] ⇌ Pyruvate [cytosol] + D-glucose-6-phosphate [cytosol]
   Genes: NOC_RS07130 and NOC_RS14850 and NOC_RS08345

14. trehalose transport via PEP:Pyr PTS (rxn02005_c0)
   Phosphoenolpyruvate [cytosol] + TRHL [extracellular space] ⇌ Pyruvate [cytosol] + Trehalose 6-phosphate [cytosol]
   Genes: NOC_RS07130 and NOC_RS14850 and NOC_RS08345

15. Na+/glutamate symport (rxn05298_c0)
   L-Glutamate [extracellular space] + Na+ [extracellular space] ⇌ L-Glutamate [cytosol] + Na+ [cytosol]
   Genes: NOC_RS09545

16. ATP phosphohydrolase (disaccharide-importing) (rxn05608_c0), EC 3.6.3.18
   H2O [cytosol] + ATP [cytosol] + Amylotriose [extracellular space] → ADP [cytosol] + Phosphate [cytosol] + H+ [cytosol] + Amylotriose [cytosol]
   Genes: NOC_RS01630 and NOC_RS01635 and NOC_RS01625

17. Maltose-ABC transport (rxn05170_c0), EC 3.6.3.18, 3.6.3.19, 3.A.1.1.-
   H2O [cytosol] + ATP [cytosol] + Maltose [extracellular space] → ADP [cytosol] + Phosphate [cytosol] + H+ [cytosol] + Maltose [cytosol]
   Genes: NOC_RS01625 or (NOC_RS01630 and NOC_RS01635)

18. Glycine betaine transport via ABC system (rxn05181_c0), EC 3.A.1.12.-
   H2O [cytosol] + ATP [cytosol] + BET [extracellular space] → ADP [cytosol] + Phosphate [cytosol] + H+ [cytosol] + BET [cytosol]
   Genes: NOC_RS02975 or NOC_RS02980

19. nonpolar-amino-acid-transporting ATPase (rxn05165_c0), EC 3.6.3.22
   H2O [cytosol] + ATP [cytosol] + L-Proline [extracellular space] → ADP [cytosol] + Phosphate [cytosol] + H+ [cytosol] + L-Proline [cytosol]
   Genes: NOC_RS02975 or NOC_RS02980

20. maltohexaose transport via ABC system (rxn10174_c0)
   H2O [cytosol] + ATP [cytosol] + Maltohexaose [extracellular space] → ADP [cytosol] + Phosphate [cytosol] + H+ [cytosol] + Maltohexaose [cytosol]
   Genes: NOC_RS01635 or NOC_RS01630 or NOC_RS01625

21. manganese transport in via proton symport (rxn05618_c0), EC 2.A.55.-.-
   Mn2+ [extracellular space] + H+ [extracellular space] → Mn2+ [cytosol] + H+ [cytosol]

Genes: NOC_RS15275, NOC_RS10355, NOC_RS04570, NOC_RS08345, NOC_RS14850, NOC_RS07130, NOC_RS09545, NOC_RS01630, NOC_RS01635, NOC_RS01625, NOC_RS02975, NOC_RS02980